One subsystem of Lactobacillus brevis WK12 (Tjmoutinho/Lactobacillus), a genome-scale metabolic model of Levilactobacillus brevis: 5 reactions and 5 genes.
The model file names no subsystems; reactions are grouped by the subsystem or pathway that their identifiers have in BiGG, VMH, KEGG or MetaCyc, so a group may be only a fragment of its pathway.

1. ATP:D-glyceraldehyde 3-phosphotransferase, EC 2.7.1.28
   ATP + D-Glyceraldehyde ⇌ ADP + H+ + Glyceraldehyde3-phosphate  (cytosol)
   Genes: 1580__SBML_DOT1SBML_DOT__peg_._673

2. D-Glucitol:NAD+ 2-oxidoreductase, EC 1.1.1.124, 1.1.1.138, 1.1.1.14
   NAD + Sorbitol ⇌ NADH + H+ + D-Fructose  (cytosol)
   Genes: 1580__SBML_DOT1SBML_DOT__peg_._2433

3. ATP:D-fructose 1-phosphotransferase, EC 2.7.1.3
   ATP + D-Fructose ⇌ ADP + H+ + D-fructose-1-phosphate  (cytosol)
   Genes: 1580__SBML_DOT1SBML_DOT__peg_._2029

4. ATP:D-fructose-1-phosphate 6-phosphotransferase, EC 2.7.1.56
   ATP + D-fructose-1-phosphate ⇌ ADP + H+ + D-fructose-1,6-bisphosphate  (cytosol)
   Genes: 1580__SBML_DOT1SBML_DOT__peg_._2171

5. L-Rhamnulose-1-phosphate lactaldehyde-lyase, EC 4.1.2.19
   L-Rhamnulose 1-phosphate ⇌ Glycerone-phosphate + L-Lactaldehyde  (cytosol)
   Genes: 1580__SBML_DOT1SBML_DOT__peg_._735

Subsystem: Fructose and mannose metabolism